One subsystem of Lactobacillus collinoides strain 237 (Tjmoutinho/Lactobacillus), a genome-scale metabolic model of Secundilactobacillus collinoides: 20 reactions and 36 genes.
The model file names no subsystems; reactions are grouped by the subsystem or pathway that their identifiers have in BiGG, VMH, KEGG or MetaCyc, so a group may be only a fragment of its pathway.

1. ITP:oxaloacetate carboxy-lyase (adding ITP; phosphoenolpyruvate-forming), EC 4.1.1.32
   Oxaloacetate + ITP <=> CO2 + Phosphoenolpyruvate + IDP  (cytosol)
   Genes: 33960_._6_._peg_._2205

2. ATP:pyruvate 2-O-phosphotransferase, EC 2.7.1.40
   ATP + Pyruvate <=> ADP + Phosphoenolpyruvate + H+  (cytosol)
   Genes: 33960_._6_._peg_._1994

3. 2-phospho-D-glycerate hydro-lyase (phosphoenolpyruvate-forming), EC 4.2.1.11
   2-Phospho-D-glycerate <=> H2O + Phosphoenolpyruvate  (cytosol)
   Genes: 33960_._6_._peg_._1706 or 33960_._6_._peg_._2274

4. Salicin 6-phosphate glucohydrolase, EC 3.2.1.86
   H2O + Salicin-6P => beta-D-Glucose 6-phosphate + Saligenin  (cytosol)
   Genes: 33960_._6_._peg_._576 or 33960_._6_._peg_._576

5. beta-D-Glucose 6-phosphate ketol-isomerase, EC 5.3.1.9
   beta-D-Glucose 6-phosphate <=> D-fructose-6-phosphate  (cytosol)
   Genes: 33960_._6_._peg_._2363 or 33960_._6_._peg_._2846

6. ATP:beta-D-glucose 6-phosphotransferase, EC 2.7.1.1, 2.7.1.2
   ATP + beta-D-Glucose <=> ADP + H+ + beta-D-Glucose 6-phosphate  (cytosol)
   Genes: 33960_._6_._peg_._2252

7. alpha-D-Glucose 6-phosphate ketol-isomerase, EC 5.1.3.15, 5.3.1.9
   D-glucose-6-phosphate <=> beta-D-Glucose 6-phosphate  (cytosol)
   Genes: 33960_._6_._peg_._2363 or 33960_._6_._peg_._2846

8. D-Glyceraldehyde-3-phosphate:NAD+ oxidoreductase(phosphorylating), EC 1.2.1.12, 1.2.1.59
   NAD + Phosphate + Glyceraldehyde3-phosphate <=> NADH + H+ + 1,3-Bisphospho-D-glycerate  (cytosol)
   Genes: 33960_._6_._peg_._1709 or 33960_._6_._peg_._477

9. ATP:3-phospho-D-glycerate 1-phosphotransferase, EC 2.7.2.3
   ATP + 3-Phosphoglycerate <=> ADP + 1,3-Bisphospho-D-glycerate  (cytosol)
   Genes: 33960_._6_._peg_._1708

10. GTP:oxaloacetate carboxy-lyase (adding GTP;phosphoenolpyruvate-forming), EC 4.1.1.32
   Oxaloacetate + GTP => CO2 + GDP + Phosphoenolpyruvate  (cytosol)
   Genes: 33960_._6_._peg_._2205

11. (S)-Lactate:NAD+ oxidoreductase, EC 1.1.1.27
   NAD + L-Lactate <=> NADH + Pyruvate + H+  (cytosol)
   Genes: (33960_._6_._peg_._1655 or 33960_._6_._peg_._2908 or 33960_._6_._peg_._2932) or (33960_._6_._peg_._1655 or 33960_._6_._peg_._2908 or 33960_._6_._peg_._2932)

12. pyruvate:thiamin diphosphate acetaldehydetransferase (decarboxylating), EC 1.2.4.1, 2.2.1.6, 4.1.1.1
   Pyruvate + TPP + H+ => CO2 + 2-Hydroxyethyl-ThPP  (cytosol)
   Genes: 33960_._6_._peg_._3315 or (33960_._6_._peg_._1223 or 33960_._6_._peg_._817) or (33960_._6_._peg_._1135 and 33960_._6_._peg_._1136)

13. 2-(alpha-Hydroxyethyl)thiamine diphosphate:lipoamide, EC 1.2.4.1
   Lipoamide + 2-Hydroxyethyl-ThPP <=> TPP + S-Acetyldihydrolipoamide  (cytosol)
   Genes: 33960_._6_._peg_._1135 and 33960_._6_._peg_._1136

14. acetyl-CoA:enzyme N6-(dihydrolipoyl)lysine S-acetyltransferase, EC 2.3.1.12
   Acetyl-CoA + Dihydrolipoamide <=> CoA + S-Acetyldihydrolipoamide  (cytosol)
   Genes: 33960_._6_._peg_._1134

15. D-glyceraldehyde-3-phosphate aldose-ketose-isomerase, EC 5.3.1.1
   Glyceraldehyde3-phosphate <=> Glycerone-phosphate  (cytosol)
   Genes: 33960_._6_._peg_._1707

16. Arbutin 6-phosphate glucohydrolase, EC 3.2.1.86
   H2O + Arbutin-6P => Quinol + beta-D-Glucose 6-phosphate  (cytosol)
   Genes: 33960_._6_._peg_._576 or 33960_._6_._peg_._576

17. 2-Phospho-D-glycerate 2,3-phosphomutase, EC 5.4.2.1, 5.4.2.11, 5.4.2.12
   2-Phospho-D-glycerate <=> 3-Phosphoglycerate  (cytosol)
   Genes: 33960_._6_._peg_._1795 or 33960_._6_._peg_._3490

18. Ethanol:NAD+ oxidoreductase, EC 1.1.1.1, 1.1.1.71
   NAD + Ethanol <=> NADH + H+ + Acetaldehyde  (cytosol)
   Genes: (33960_._6_._peg_._1540 or 33960_._6_._peg_._2033 or 33960_._6_._peg_._2376 or 33960_._6_._peg_._2900 or 33960_._6_._peg_._3280 or 33960_._6_._peg_._3580 or 33960_._6_._peg_._3616 or 33960_._6_._peg_._3617 or 33960_._6_._peg_._655 or 33960_._6_._peg_._675) or (33960_._6_._peg_._1540 or 33960_._6_._peg_._2033 or 33960_._6_._peg_._2376 or 33960_._6_._peg_._2900 or 33960_._6_._peg_._3280 or 33960_._6_._peg_._3580 or 33960_._6_._peg_._3616 or 33960_._6_._peg_._3617 or 33960_._6_._peg_._655 or 33960_._6_._peg_._675)

19. alpha-D-Glucose 1-phosphate 1,6-phosphomutase, EC 5.4.2.2, 5.4.2.5
   Glucose-1-phosphate <=> D-glucose-6-phosphate  (cytosol)
   Genes: 33960_._6_._peg_._3646 or 33960_._6_._peg_._2837

20. D-glucose 1-epimerase, EC 5.1.3.3
   D-Glucose <=> beta-D-Glucose  (cytosol)
   Genes: 33960_._6_._peg_._3210

Subsystem: Glycolysis / Gluconeogenesis